One subsystem of Path2Models BMID000000140370, a genome-scale metabolic model of Starkeya novella (strain ATCC 8093 / DSM 506 / CCM 1077 / IAM 12100 / NBRC 12443 / NCIB 9113): 26 reactions and 49 genes.
The model assigns no subsystems; reactions are grouped by the KEGG pathway of their KEGG reaction, so a group may be only a fragment of its pathway. Arrows are two-way because the pipeline did not curate directions.

reaction | equation | compartment | EC | gene rule | PMID
(S)-3-Hydroxybutanoyl-CoA hydro-lyase | H2O + crotonoyl-CoA(4-) <-> (S)-3-hydroxybutanoyl-CoA(4-) | intracellular | 4.2.1.-, 4.2.1.116, 4.2.1.17, 4.2.1.55 | Snov_0580 or MetaCyc_GCS4_588_MONOMER or MetaCyc_GCS4_974_MONOMER or MetaCyc_GCS4_1667_MONOMER or MetaCyc_GCS4_2569_MONOMER or MetaCyc_GCS4_3691_MONOMER or MetaCyc_GCS4_4144_MONOMER | -
(S)-3-Hydroxybutanoyl-CoA:NADP+ oxidoreductase | H(+) + acetoacetyl-CoA(4-) + NADPH <-> (S)-3-hydroxybutanoyl-CoA(4-) + NADP(+) | intracellular | 1.1.1.157, 1.1.1.35 | Snov_3456 | -
(S)-3-Hydroxybutanoyl-CoA:NAD+ oxidoreductase | H(+) + NADH(2-) + acetoacetyl-CoA(4-) <-> (S)-3-hydroxybutanoyl-CoA(4-) + NAD(+) | intracellular | 1.1.1.157, 1.1.1.211, 1.1.1.35 | Snov_3456 | -
(R)-3-Hydroxybutanoate:NAD+ oxidoreductase | (R)-3-hydroxybutanoate + NAD(+) <-> H(+) + NADH(2-) + acetoacetate | intracellular | 1.1.1.30 | Snov_2821 or MetaCyc_GCS4_2854_MONOMER | -
(S)-3-hydroxy-3-methylglutaryl-CoA acetoacetate-lyase (acetyl-CoA-forming) | acetoacetate + acetyl-CoA(4-) <-> (3S)-3-hydroxy-3-methylglutaryl-CoA(5-) | intracellular | 4.1.3.4 | Snov_3532 or MetaCyc_GCS4_3575_MONOMER | -
Acetoacetate:CoA ligase (AMP-forming) | diphosphate(3-) + acetoacetyl-CoA(4-) + AMP <-> CoA + acetoacetate + ATP | intracellular | 6.2.1.16 | Snov_0599 | -
Succinate-semialdehyde:NAD+ oxidoreductase | 2 H(+) + NADH(2-) + succinate(2-) <-> 4-oxobutanoate + H2O + NAD(+) | intracellular | 1.2.1.16, 1.2.1.24 | Snov_0807 or Snov_2897 or Snov_3368 or Snov_3651 or Snov_4329 or Snov_4334 or MetaCyc_GCS4_2930_MONOMER or MetaCyc_GCS4_3410_MONOMER | -
(R)-Malate:NAD+ oxidoreductase (decarboxylating) | (R)-malate(2-) + NAD(+) <-> NADH(2-) + CO(2) + pyruvate | intracellular | 1.1.1.83 | Snov_1602 or Snov_1606 | -
pyruvate:pyruvate acetaldehydetransferase (decarboxylating) | H(+) + 2 pyruvate <-> CO(2) + 2-acetyllactate | intracellular | 2.2.1.6, 4.1.3.18 | Snov_0326 or Snov_0327 or Snov_0571 or MetaCyc_GCS4_332_MONOMER or MetaCyc_GCS4_333_MONOMER | -
pyruvate:ferredoxin 2-oxidoreductase (CoA-acetylating) | H(+) + CO(2) + reduced ferredoxin + acetyl-CoA(4-) <-> CoA + oxidized ferredoxin + pyruvate | intracellular | 1.2.7.-, 1.2.7.1 | Snov_1791 or Snov_1792 or Snov_1793 or Snov_1795 or Snov_3205 or Snov_3303 | -
4-aminobutyrate transaminase (pyruvate dependent) | 4-oxobutanoate + L-alanine zwitterion <-> 4-aminobutanoate + pyruvate | intracellular | 2.6.1.-, 2.6.1.96 | Snov_0274 | -
4-aminobutanoate:2-oxoglutarate aminotransferase | 4-oxobutanoate + L-glutamate <-> 4-aminobutanoate + 2-oxoglutarate | intracellular | 2.6.1.19 | Snov_0274 or MetaCyc_GCS4_4543_MONOMER | -
Acetyl-CoA:formate C-acetyltransferase | CoA + pyruvate <-> acetyl-CoA(4-) + formate | intracellular | 1.97.1.4, 2.3.1.54 | Snov_1791 or Snov_1792 or Snov_1793 or Snov_1795 or Snov_3205 or Snov_3303 | -
Acetyl-CoA:acetyl-CoA C-acetyltransferase | CoA + acetoacetyl-CoA(4-) <-> 2 acetyl-CoA(4-) | intracellular | 2.3.1.16, 2.3.1.9 | Snov_0482 or Snov_2737 | -
(E)-Glutaconate CoA-transferase | H(+) + 2-hydroxyglutarate(2-) + acetyl-CoA(4-) <-> acetate + 2-Hydroxyglutaryl-CoA | intracellular | 2.8.3.12 | Snov_4227 or Snov_4228 | -
Butanoyl-CoA:acetate CoA-transferase | acetyl-CoA(4-) + butyrate <-> butanoyl-CoA + acetate | intracellular | 2.8.3.8 | - | -
R03544 | H(+) + NADH(2-) + butanal <-> butan-1-ol + NAD(+) | intracellular | 1.1.1.- | - | -
R03545 | H(+) + butanal + NADPH <-> butan-1-ol + NADP(+) | intracellular | 1.1.1.- | - | -
Succinate-semialdehyde:NADP+ oxidoreductase | 2 H(+) + succinate(2-) + NADPH <-> 4-oxobutanoate + H2O + NADP(+) | intracellular | 1.2.1.16, 1.2.1.79 | Snov_0807 or Snov_2897 or Snov_3368 or Snov_3651 or Snov_4329 or Snov_4334 | -
(R)-3-Hydroxybutanoyl-CoA:NADP+ oxidoreductase | H(+) + acetoacetyl-CoA(4-) + NADPH <-> (R)-3-hydroxybutanoyl-CoA(4-) + NADP(+) | intracellular | 1.1.1.36 | Snov_2736 | -
R04254 | CoA + poly(3-hydroxybutyrate) <-> (R)-3-hydroxybutanoyl-CoA(4-) | intracellular | 2.3.1.- | Snov_3739 | -
(3R)-3-Hydroxybutanoyl-CoA hydro-lyase | H2O + crotonoyl-CoA(4-) <-> (R)-3-hydroxybutanoyl-CoA(4-) | intracellular | 1.1.1.36, 4.2.1.55 | - | -
R05118 | (R)-3-[(R)-3-hydroxybutanoyloxy]butanoate + Poly[(R)-3-hydroxybutanoate]x <-> H2O + poly(3-hydroxybutyrate) | intracellular | 3.1.1.75 | Snov_4048 | -
Succinate:ubiquinone oxidoreductase | succinate(2-) + Ubiquinone <-> Ubiquinol + fumarate(2-) | intracellular | 1.3.5.1 | Snov_3317 or Snov_3318 or Snov_3319 or Snov_3320 | -
Maleate cis-trans-isomerase | fumarate(2-) <-> maleate(2-) | intracellular | 5.2.1.1 | Snov_2859 | -
Vinylacetyl-CoA delta3-delta2-isomerase | crotonoyl-CoA(4-) <-> vinylacetyl-CoA(4-) | intracellular | 5.3.3.3 | MetaCyc_GCS4_2662_MONOMER | -

Subsystem: Butanoate metabolism